Fatty acid activation in an organism or community that the file does not name
Subsystem of TcruziCLBrener (maureencarey/paradigm), a genome-scale metabolic model of an organism or community that the file does not name. It holds 8 reactions and 2 genes.
The model file names no subsystems; reactions are grouped by the subsystem or pathway that their identifiers have in BiGG, VMH, KEGG or MetaCyc, so a group may be only a fragment of its pathway.

- ATP + CoA + Octadecanoate (n-C18:0) -> AMP + Diphosphate + Stearoyl-CoA (n-C18:0CoA) in the cytoplasm. Fatty acid  CoA ligase  octadecanoate (EC 6.2.1.3), encoded by TcCLB.506261.10:mRNA-p1. Rhea 33618, 33615; MetaNetX MNXR99164.
- ATP + CoA + Linoleic acid (all cis C18:2) n-6 -> AMP + Linoleic coenzyme A + Diphosphate in the cytoplasm. Linoleic acid:CoA ligase (AMP-forming) (EC 6.2.1.3), encoded by TcCLB.494675.10:mRNA-p1 or TcCLB.506261.10:mRNA-p1. Rhea 33653, 33654; MetaNetX MNXR99175.
- ATP + CoA + Octanoate (n-C8:0) -> AMP + Octanoyl-CoA (n-C8:0CoA) + Diphosphate in the cytoplasm. Fatty-acid--CoA ligase (octanoate) (EC 6.2.1.3), encoded by TcCLB.494675.10:mRNA-p1. Rhea 33633, 33631; MetaNetX MNXR99205.
- ATP + CoA + Hexadecenoate (n-C16:1) -> AMP + Hexadecenoyl-CoA (n-C16:1CoA) + Diphosphate in the cytoplasm. Fatty acid  CoA ligase  hexadecenoate, encoded by TcCLB.506261.10:mRNA-p1. MetaNetX MNXR99156.
- ATP + CoA + Gamma-linolenic acid -> AMP + Gamma-linolenoyl-CoA + Diphosphate in the cytoplasm. Gamma-Linolenic acid:CoA ligase (AMP-forming), encoded by TcCLB.494675.10:mRNA-p1 or TcCLB.506261.10:mRNA-p1. MetaNetX MNXR99177.
- ATP + CoA + Hexadecanoate (n-C16:0) -> AMP + Palmitoyl-CoA (n-C16:0CoA) + Diphosphate in the cytoplasm. Fatty acid  CoA ligase  hexadecanoate (EC 6.2.1.3), encoded by TcCLB.494675.10:mRNA-p1 or TcCLB.506261.10:mRNA-p1. Rhea 30751, 30753; KEGG R01280; MetaNetX MNXR99153.
- ATP + CoA + Octadecenoate (n-C18:1) -> AMP + Octadecenoyl-CoA (n-C18:1CoA) + Diphosphate in the cytoplasm. Fatty acid  CoA ligase  octadecenoate, encoded by TcCLB.506261.10:mRNA-p1. MetaNetX MNXR99168.
- ATP + CoA + Alpha-Linolenic acid, C18:3, n-3 -> AMP + Alpha-Linolenoyl-CoA + Diphosphate in the cytoplasm. Alpha-Linolenic acid:CoA ligase (AMP-forming) (EC 6.2.1.3), encoded by TcCLB.494675.10:mRNA-p1 or TcCLB.506261.10:mRNA-p1. Rhea 44938, 44936; MetaNetX MNXR99178.

Genes: TcCLB.506261.10:mRNA-p1, TcCLB.494675.10:mRNA-p1